EMBL GEMs Gemmiger formicilis ATCC 27749: Membrane Metabolism
Organism: Gemmiger formicilis ATCC 27749
9 reactions.
The model file names no subsystems; reactions are grouped by the subsystem or pathway that their identifiers have in BiGG, VMH, KEGG or MetaCyc, so a group may be only a fragment of its pathway.

- 3 H+ + (S)-Methylmalonyl-CoA + 2 NADPH + Arachidic acid → CO2 + CoA + H2O + 2 NADP+ + Methyl behenic acid in the cytosol. FASm220, no gene assigned.
- 3 H+ + (S)-Methylmalonyl-CoA + 2 NADPH + Methyl behenic acid → CO2 + CoA + H2O + 2 NADP+ + Dimethyl lignoceric acid in the cytosol. FASm240, no gene assigned.
- 3 H+ + (S)-Methylmalonyl-CoA + 2 NADPH + Dimethyl lignoceric acid → CO2 + CoA + H2O + 2 NADP+ + Tri-methyl hexacosanoate in the cytosol. FASm260, no gene assigned.
- 3 H+ + (S)-Methylmalonyl-CoA + 2 NADPH + Tri-methyl hexacosanoate → CO2 + CoA + H2O + 2 NADP+ + Tetra-methyl octacosanoate in the cytosol. FASm280, no gene assigned.
- 2 H+ + 2 Tetra-methyl octacosanoate + Phthiocerol A → 2 H2O + Phthiocerol dimycocerosate A (Mtb) in the cytosol. PDIMAS, no gene assigned.
- 14 H+ + 2 Malonyl-CoA + 2 (S)-Methylmalonyl-CoA + 10 NADPH + Eicosanoyl-ACP (n-C20:0) → 2 CO2 + 4 CoA + 5 H2O + 10 NADP+ + Phthiocerol precursor bound ACP in the cytosol. PREPTHS, no gene assigned.
- H2O + Phthiocerol precursor bound ACP → Acyl carrier protein + H+ + Phthiocerol precursor in the cytosol. PREPHACPH, no gene assigned.
- H+ + Phthiocerol precursor → CO2 + Phthiodolone in the cytosol. PHTHDLS, no gene assigned.
- S-Adenosyl-L-methionine + NADPH + Phthiodolone → S-Adenosyl-L-homocysteine + NADP+ + Phthiocerol A in the cytosol. PHTHS, no gene assigned.